Glycolysis/gluconeogenesis in Enterococcus faecalis DAPTO 516
Subsystem of AGORA2 Enterococcus faecalis DAPTO 516, a genome-scale metabolic model of Enterococcus faecalis DAPTO 516, version 2.01. It holds 35 reactions and 68 genes.

1. 6-phospho-beta-glucosidase, EC 3.2.1.86
   Water + Salicin 6-phosphate => 2-(Hydroxymethyl)phenol + D-Glucose 6-phosphate  (cytosol)
   Genes: HMPREF9493_RS14000 or HMPREF9493_RS07260 or HMPREF9493_RS08060 or WP_002368889.1 or WP_002368252.1 or HMPREF9493_RS09840 or HMPREF9493_RS13380 or HMPREF9493_RS07360 or WP_002367837.1 or HMPREF9493_RS07365 or WP_002357694.1 or HMPREF9493_RS08865 or WP_002355183.1 or WP_002369370.1 or WP_002368492.1 or WP_002358345.1

2. alpha-D-Glucose 6-phosphate ketol-isomerase, EC 5.3.1.9
   D-Glucose 6-phosphate <=> beta-D-glucose 6-phosphate  (cytosol)
   Genes: HMPREF9493_RS08890 or WP_002369451.1

3. beta-D-Glucose 6-phosphate ketol-isomerase, EC 5.3.1.9
   beta-D-glucose 6-phosphate <=> D-Fructose 6-phosphate  (cytosol)
   Genes: HMPREF9493_RS08890 or WP_002369451.1

4. Phosphofructokinase, EC 2.7.1.11
   ATP + D-Fructose 6-phosphate => ADP + D-Fructose 1,6-bisphosphate + proton  (cytosol)
   Genes: 749490.3.2428_22.peg

5. Fructose-Bisphosphate Aldolase, EC 4.1.2.13
   D-Fructose 1,6-bisphosphate <=> Dihydroxyacetone phosphate + Glyceraldehyde 3-phosphate  (cytosol)
   Genes: 749490.3.794_5.peg

6. Triose-Phosphate Isomerase, EC 5.3.1.1
   Dihydroxyacetone phosphate <=> Glyceraldehyde 3-phosphate  (cytosol)
   Genes: 749490.3.1604_45.peg

7. Glyceraldehyde-3-Phosphate Dehydrogenase, EC 1.2.1.12, 1.2.1.59
   Glyceraldehyde 3-phosphate + Nicotinamide adenine dinucleotide + hydrogenphosphate <=> 3-Phospho-D-glyceroyl phosphate + proton + Nicotinamide adenine dinucleotide - reduced  (cytosol)

8. Diphosphoglyceromutase, EC 5.4.2.4
   3-Phospho-D-glyceroyl phosphate <=> 2,3-bisphosphonato-D-glycerate(5-) + proton  (cytosol)
   Genes: HMPREF9493_RS06175

9. Phosphoglycerate Kinase, EC 2.7.2.3
   3-Phospho-D-glycerate + ATP <=> 3-Phospho-D-glyceroyl phosphate + ADP  (cytosol)
   Genes: 749490.3.1605_30.peg

10. Fructose-Bisphosphatase, EC 3.1.3.11
   D-Fructose 1,6-bisphosphate + Water => D-Fructose 6-phosphate + hydrogenphosphate  (cytosol)
   Genes: 749490.3.1114_9.peg

11. Glucose-6-Phosphate Isomerase, EC 5.3.1.9
   D-Glucose 6-phosphate <=> D-Fructose 6-phosphate  (cytosol)
   Genes: 749490.3.1033_27.peg

12. phosphoglucomutase, EC 5.4.2.2
   beta D-Glucose 1-phosphate <=> beta-D-glucose 6-phosphate  (cytosol)
   Genes: (WP_002368467.1 or HMPREF9493_RS15230 or HMPREF9493_RS13135 or WP_002355844.1) or (WP_002355844.1 or WP_002368467.1 or HMPREF9493_RS15230 or HMPREF9493_RS13135)

13. Phosphoglucomutase, EC 5.4.2.2, 5.4.2.5, 5.4.2.8
   D-Glucose 1-phosphate <=> D-Glucose 6-phosphate  (cytosol)
   Genes: (WP_002356727.1 or WP_002367996.1) or (WP_002355844.1 or HMPREF9493_RS13135 or HMPREF9493_RS15230 or WP_002368467.1)

14. Salicin 6 phosphate glucohydrolase, EC 3.2.1.86
   Water + Salicin 6-phosphate => 2-(Hydroxymethyl)phenol + beta-D-glucose 6-phosphate  (cytosol)
   Genes: (HMPREF9493_RS14000 or HMPREF9493_RS07260 or WP_002368889.1 or HMPREF9493_RS08060 or WP_002368252.1 or HMPREF9493_RS09840 or HMPREF9493_RS13380 or HMPREF9493_RS07360 or WP_002367837.1 or WP_002357694.1 or HMPREF9493_RS07365 or HMPREF9493_RS08865 or WP_002355183.1 or WP_002369370.1 or WP_002368492.1 or WP_002358345.1) or (HMPREF9493_RS14000 or WP_002368252.1 or WP_002368889.1 or HMPREF9493_RS08060 or HMPREF9493_RS07260 or HMPREF9493_RS13380 or HMPREF9493_RS09840 or WP_002367837.1 or HMPREF9493_RS07360 or WP_002355183.1 or HMPREF9493_RS08865 or WP_002369370.1 or WP_002357694.1 or HMPREF9493_RS07365 or WP_002368492.1 or WP_002358345.1)

15. Arbutin 6-phosphate glucohydrolase, EC 3.2.1.86
   Arbutin 6-phosphate + Water => D-Glucose 6-phosphate + Hydroquinone  (cytosol)
   Genes: WP_002368492.1 or WP_002358345.1 or HMPREF9493_RS08865 or WP_002369370.1 or WP_002355183.1 or WP_002357694.1 or HMPREF9493_RS07365 or HMPREF9493_RS09840 or HMPREF9493_RS13380 or WP_002367837.1 or HMPREF9493_RS07360 or HMPREF9493_RS14000 or WP_002368252.1 or HMPREF9493_RS07260 or WP_002368889.1 or HMPREF9493_RS08060

16. Arbutin 6-phosphate glucohydrolase, EC 3.2.1.86
   Arbutin 6-phosphate + Water => beta-D-glucose 6-phosphate + Hydroquinone  (cytosol)
   Genes: (HMPREF9493_RS13380 or HMPREF9493_RS09840 or HMPREF9493_RS07360 or WP_002367837.1 or HMPREF9493_RS14000 or HMPREF9493_RS08060 or WP_002368889.1 or HMPREF9493_RS07260 or WP_002368252.1 or WP_002368492.1 or WP_002358345.1 or HMPREF9493_RS07365 or WP_002357694.1 or WP_002355183.1 or WP_002369370.1 or HMPREF9493_RS08865) or (HMPREF9493_RS07365 or WP_002357694.1 or HMPREF9493_RS08865 or WP_002355183.1 or WP_002369370.1 or WP_002368492.1 or WP_002358345.1 or HMPREF9493_RS14000 or WP_002368889.1 or HMPREF9493_RS08060 or HMPREF9493_RS07260 or WP_002368252.1 or HMPREF9493_RS13380 or HMPREF9493_RS09840 or HMPREF9493_RS07360 or WP_002367837.1)

17. alpha-D-Hexose 1-phosphate 1,6-phosphomutase
   alpha-D-Hexose 1-phosphate <=> alpha-D-Hexose 6-phosphate  (cytosol)
   Genes: WP_002368467.1 or HMPREF9493_RS13135 or HMPREF9493_RS15230 or WP_002355844.1

18. alcohol dehydrogenase (ethanol), EC 1.1.1.1, 1.1.1.71
   Ethanol + Nicotinamide adenine dinucleotide <=> Acetaldehyde + proton + Nicotinamide adenine dinucleotide - reduced  (cytosol)
   Genes: (WP_002360997.1 or HMPREF9493_RS10875 or HMPREF9493_RS09980 or WP_002369360.1 or HMPREF9493_RS14950) or (WP_002369360.1 or HMPREF9493_RS14950 or HMPREF9493_RS10875 or HMPREF9493_RS09980 or WP_002360997.1)

19. Aldehyde Dehydrogenase (Acetaldehyde, NAD), EC 1.2.1.3, 1.2.1.5
   Acetaldehyde + Water + Nicotinamide adenine dinucleotide => Acetate + 2 proton + Nicotinamide adenine dinucleotide - reduced  (cytosol)
   Genes: WP_002357511.1 or WP_002361555.1

20. Acetyl Coenzyme A Synthetase, EC 6.2.1.1
   Acetate + ATP + Coenzyme A => Acetyl-CoA + AMP + Diphosphate  (cytosol)

21. pyruvate dehydrogenase (dihydrolipoamide) reversible, EC 2.3.1.12
   S-Acetyldihydrolipoamide + Coenzyme A <=> Acetyl-CoA + dihydrolipoamide  (cytosol)
   Genes: HMPREF9493_RS08585

22. pyruvate dehydrogenase (dihydrolipoamide dehydrogenase), EC 1.8.1.4
   dihydrolipoamide + Nicotinamide adenine dinucleotide => proton + lipoamide + Nicotinamide adenine dinucleotide - reduced  (cytosol)
   Genes: HMPREF9493_RS10100 or HMPREF9493_RS08590

23. 6-phospho-beta-glucosidase, EC 3.2.1.86
   6-Phospho-beta-D-glucosyl-(1,4)-D-glucose + Water => D-Glucose 6-phosphate + D-glucose  (cytosol)
   Genes: (WP_002358345.1 or WP_002368492.1 or HMPREF9493_RS08865 or WP_002355183.1 or WP_002369370.1 or WP_002357694.1 or HMPREF9493_RS07365 or WP_002367837.1 or HMPREF9493_RS07360 or HMPREF9493_RS09840 or HMPREF9493_RS13380 or WP_002368252.1 or HMPREF9493_RS07260 or WP_002368889.1 or HMPREF9493_RS08060 or HMPREF9493_RS14000) or (HMPREF9493_RS14000 or WP_002368252.1 or WP_002368889.1 or HMPREF9493_RS08060 or HMPREF9493_RS07260 or HMPREF9493_RS13380 or HMPREF9493_RS09840 or WP_002367837.1 or HMPREF9493_RS07360 or WP_002355183.1 or WP_002369370.1 or HMPREF9493_RS08865 or HMPREF9493_RS07365 or WP_002357694.1 or WP_002368492.1 or WP_002358345.1)

24. aldose 1-epimerase (glucose), reversible, EC 5.1.3.3
   beta D-glucose <=> D-glucose  (cytosol)
   Genes: HMPREF9493_RS15225 or HMPREF9493_RS16390 or WP_002390651.1

25. Hexokinase (D-Glucose:ATP), EC 2.7.1.1, 2.7.1.2
   ATP + D-glucose => ADP + D-Glucose 6-phosphate + proton  (cytosol)
   Genes: WP_002368784.1 or HMPREF9493_RS11035

26. Enolase, EC 4.2.1.11
   D-Glycerate 2-phosphate <=> Water + Phosphoenolpyruvate  (cytosol)
   Genes: 749490.3.1603_3.peg

27. Pyruvate Kinase, EC 2.7.1.40
   ADP + proton + Phosphoenolpyruvate => ATP + Pyruvate  (cytosol)
   Genes: 749490.3.2429_36.peg

28. L-Lactate Dehydrogenase, EC 1.1.1.27
   L-lactate + Nicotinamide adenine dinucleotide <=> proton + Nicotinamide adenine dinucleotide - reduced + Pyruvate  (cytosol)
   Genes: (HMPREF9493_RS05360 or WP_002356251.1 or WP_002358635.1 or HMPREF9493_RS05140) or (WP_002356251.1 or HMPREF9493_RS05360 or WP_002358635.1 or HMPREF9493_RS05140)

29. Pyruvate,phosphate dikinase., EC 2.7.9.1
   ATP + hydrogenphosphate + Pyruvate => AMP + proton + Phosphoenolpyruvate + Diphosphate  (cytosol)
   Genes: WP_002361422.1 or HMPREF9493_RS15850

30. fructose-1-phosphate kinase, EC 2.7.1.56
   ATP + D-Fructose 1-phosphate => ADP + D-Fructose 1,6-bisphosphate + proton  (cytosol)
   Genes: ((WP_002369259.1 or HMPREF9493_RS10785 or HMPREF9493_RS05640) and (HMPREF9493_RS05760 or WP_002355534.1 or WP_002363177.1 or HMPREF9493_RS05640)) or (WP_002386588.1 or HMPREF9493_RS16395)

31. ATPD-glucose 6-phosphotransferase, EC 2.7.1.1
   ATP + beta D-glucose => ADP + beta-D-glucose 6-phosphate + proton  (cytosol)
   Genes: HMPREF9493_RS11035 or WP_002368784.1

32. 3-Phospho-D-erythronate hydro-lyase
   3-Phospho-D-erythronate <=> Water + Phosphoenol-4-deoxy-3-tetrulosonate  (cytosol)
   Genes: HMPREF9493_RS16570 or WP_002367896.1

33. Phosphofructokinase, EC 2.7.1.11
   ATP + D-Tagatose 6-phosphate => ADP + proton + D-Tagatose 1,6-biphosphate  (cytosol)
   Genes: ((HMPREF9493_RS05760 or WP_002363177.1 or WP_002355534.1 or HMPREF9493_RS05640) and (HMPREF9493_RS10785 or WP_002369259.1 or HMPREF9493_RS05640)) or HMPREF9493_RS15950 or HMPREF9493_RS05870 or (WP_002386588.1 or HMPREF9493_RS16395)

34. Phosphoglycerate Mutase, EC 5.4.2.1, 5.4.2.11, 5.4.2.12
   D-Glycerate 2-phosphate <=> 3-Phospho-D-glycerate  (cytosol)
   Genes: 749490.3.2151_33.peg or 749490.3.244_33.peg

35. D-Glyceraldehyde:NAD+ Oxidoreductase Ec:1.2.1.3
   D-Glyceraldehyde + Water + Nicotinamide adenine dinucleotide <=> D-glycerate + 2 proton + Nicotinamide adenine dinucleotide - reduced  (cytosol)
   Genes: WP_002361555.1 or WP_002357511.1

Genes: HMPREF9493_RS14000, HMPREF9493_RS07260, HMPREF9493_RS08060, WP_002368889.1, WP_002368252.1, HMPREF9493_RS09840, HMPREF9493_RS13380, HMPREF9493_RS07360, WP_002367837.1, HMPREF9493_RS07365, WP_002357694.1, HMPREF9493_RS08865, WP_002355183.1, WP_002369370.1, WP_002368492.1, WP_002358345.1, WP_002368467.1, HMPREF9493_RS13135, HMPREF9493_RS15230, WP_002355844.1, WP_002360997.1, HMPREF9493_RS10875, HMPREF9493_RS09980, WP_002369360.1, HMPREF9493_RS14950, WP_002357511.1, WP_002361555.1, HMPREF9493_RS06175, 749490.3.1603_3.peg, 749490.3.794_5.peg, 749490.3.1114_9.peg, WP_002369259.1, HMPREF9493_RS10785, HMPREF9493_RS05640, HMPREF9493_RS05760, WP_002355534.1, WP_002363177.1, WP_002386588.1, HMPREF9493_RS16395, HMPREF9493_RS08890, WP_002369451.1, HMPREF9493_RS15225, HMPREF9493_RS16390, WP_002390651.1, WP_002368784.1, HMPREF9493_RS11035, HMPREF9493_RS05360, WP_002356251.1, WP_002358635.1, HMPREF9493_RS05140, HMPREF9493_RS08585, HMPREF9493_RS10100, HMPREF9493_RS08590, HMPREF9493_RS16570, WP_002367896.1, 749490.3.2428_22.peg, HMPREF9493_RS15950, HMPREF9493_RS05870, 749490.3.1033_27.peg, 749490.3.1605_30.peg, 749490.3.2151_33.peg, 749490.3.244_33.peg, WP_002356727.1, WP_002367996.1, WP_002361422.1, HMPREF9493_RS15850, 749490.3.2429_36.peg, 749490.3.1604_45.peg